Bacteroides sp. D2 (cgj-tang/MAMBO_MCMC_run): Peptidoglycan Metabolism
Organism: Bacteroides sp. D2
4 reactions and 3 genes.
The model file names no subsystems; reactions are grouped by the subsystem or pathway that their identifiers have in BiGG, VMH, KEGG or MetaCyc, so a group may be only a fragment of its pathway.

1. glutamine synthetase (uaaAgld), EC 6.3.1.2
   ATP + Ammonium + Undecaprenyl-diphospho-N-acetylmuramoyl-(N-acetylglucosamine)-L-alanyl-D-glutamyl-L-lysyl-D-alanyl-D-alanine → ADP + proton + hydrogenphosphate + Undecaprenyl-diphospho-N-acetylmuramoyl-(N-acetylglucosamine)-L-alanyl-D-glutaminyl-L-lysyl-D-alanyl-D-alanine  (cytosol)
   Genes: 0000000.0.peg.4720 [g373]

2. phospho-N-acetylmuramoyl-pentapeptide-transferase (gamma-glutamate), EC 2.7.8.13
   UDP-N-acetylmuramoyl-L-alanyl-gamma-D-glutamyl-L-lysyl-D-alanyl-D-alanine + Undecaprenyl phosphate → Undecaprenyl-diphospho-N-acetylmuramoyl-L-alanyl-gamma-D-glutamyl-L-lysyl-D-alanyl-D-alanine + UMP  (cytosol)
   Genes: 0000000.0.peg.2816 [g604]

3. UDP-N-acetylglucosamine-N-acetylmuramyl-(pentapeptide)pyrophosphoryl-undecaprenol N-acetylglucosamine transferase, EC 2.4.1.227
   Undecaprenyl-diphospho-N-acetylmuramoyl-L-alanyl-gamma-D-glutamyl-L-lysyl-D-alanyl-D-alanine + UDP-N-acetyl-alpha-D-glucosamine(2-) → proton + Undecaprenyl-diphospho-N-acetylmuramoyl-(N-acetylglucosamine)-L-alanyl-gamma-D-glutamyl-L-lysyl-D-alanyl-D-alanine + UDP  (cytosol)
   Genes: 0000000.0.peg.2819 [g778]

4. glutamine synthetase (uaaGgla), EC 6.3.1.2
   ATP + Ammonium + Undecaprenyl-diphospho-N-acetylmuramoyl-(N-acetylglucosamine)-L-alanyl-gamma-D-glutamyl-L-lysyl-D-alanyl-D-alanine → ADP + proton + hydrogenphosphate + Undecaprenyl-diphospho-N-acetylmuramoyl-(N-acetylglucosamine)-L-alanyl-D-isoglutaminyl-L-lysyl-D-alanyl-D-alanine  (cytosol)
   Genes: 0000000.0.peg.4720 [g373]